Metabolic pathways - Yersinia pseudotuberculosis EP2/+ (part 3 of 9)
KEGG pathway ypr01100
Organism: Yersinia pseudotuberculosis EP2/+ (Prokaryotes > Bacteria > Enterobacteria > Yersinia)
Projected from a reference pathway through KEGG orthologs, so not all of it need apply to this organism.

Ubiquinone biosynthesis, prokaryotes, chorismate (+ polyprenyl-PP) => ubiquinol (module M00117, complete in this genome):
(7) 2-Methoxy-6-all-trans-polyprenyl-1,4-benzoquinol <=> 5-Methoxy-2-methyl-3-(all-trans-polyprenyl)benzene-1,4-diol. S-Adenosyl-L-methionine + 2-Methoxy-6-all-trans-polyprenyl-1,4-benzoquinol <=> S-Adenosyl-L-homocysteine + 5-Methoxy-2-methyl-3-(all-trans-polyprenyl)benzene-1,4-diol (R09737, EC 2.1.1.201). Catalysed by demethylmenaquinone methyltransferase / 2-methoxy-6-polyprenyl-1,4-benzoquinol methylase: ubiE.
(8) 5-Methoxy-2-methyl-3-(all-trans-polyprenyl)benzene-1,4-diol <=> 3-Demethylubiquinol. 5-Methoxy-2-methyl-3-(all-trans-polyprenyl)benzene-1,4-diol + Reduced acceptor + Oxygen <=> 3-Demethylubiquinol + Acceptor + H2O (R12067, EC 1.14.99.60). Catalysed by 3-demethoxyubiquinol 3-hydroxylase: BZ20_913.
(9) 3-Demethylubiquinol <=> Ubiquinol. S-Adenosyl-L-methionine + 3-Demethylubiquinol <=> S-Adenosyl-L-homocysteine + Ubiquinol (R12657, EC 2.1.1.64). Catalysed by 2-polyprenyl-6-hydroxyphenyl methylase / 3-demethylubiquinone-9 3-methyltransferase: ubiG.

Thiamine biosynthesis, prokaryotes, AIR (+ DXP/tyrosine) => TMP/TPP (module M00127, complete in this genome):
(1) Sulfur-carrier protein <=> Adenylyl-[sulfur-carrier protein]. Sulfur-carrier protein + ATP <=> Adenylyl-[sulfur-carrier protein] + Diphosphate (R07459, EC 2.7.7.73). Catalysed by sulfur carrier protein ThiS adenylyltransferase: BZ20_1826.
(2) Adenylyl-[sulfur-carrier protein] <=> Thiocarboxy-[sulfur-carrier protein]. [Enzyme]-S-sulfanylcysteine + Adenylyl-[sulfur-carrier protein] + Reduced acceptor <=> AMP + Thiocarboxy-[sulfur-carrier protein] + [Enzyme]-cysteine + Acceptor (R07461, EC 2.8.1.4). Catalysed by tRNA uracil 4-sulfurtransferase: thiI (BZ20_1103).
(3) New starting compound: L-Tyrosine <=> Iminoglycine. L-Tyrosine + S-Adenosyl-L-methionine + Reduced acceptor <=> Iminoglycine + 4-Cresol + 5'-Deoxyadenosine + L-Methionine + Acceptor (R10246, EC 4.1.99.19). Catalysed by 2-iminoacetate synthase: thiH (BZ20_1829).
(4) 1-Deoxy-D-xylulose 5-phosphate + Iminoglycine + Thiocarboxy-[sulfur-carrier protein] <=> 2-[(2R,5Z)-2-Carboxy-4-methylthiazol-5(2H)-ylidene]ethyl phosphate. 1-Deoxy-D-xylulose 5-phosphate + Iminoglycine + Thiocarboxy-[sulfur-carrier protein] <=> 2-[(2R,5Z)-2-Carboxy-4-methylthiazol-5(2H)-ylidene]ethyl phosphate + Sulfur-carrier protein + 2 H2O (R10247, EC 2.8.1.10). Catalysed by thiazole synthase: BZ20_1828.
(5) 2-[(2R,5Z)-2-Carboxy-4-methylthiazol-5(2H)-ylidene]ethyl phosphate <=> 2-(2-Carboxy-4-methylthiazol-5-yl)ethyl phosphate. Reaction R09977. No gene is listed for this step.
(6) New starting compound: Aminoimidazole ribotide <=> 4-Amino-2-methyl-5-(phosphooxymethyl)pyrimidine. Aminoimidazole ribotide + S-Adenosyl-L-methionine <=> 4-Amino-2-methyl-5-(phosphooxymethyl)pyrimidine + 5'-Deoxyadenosine + L-Methionine + Formate + CO (R03472, EC 4.1.99.17). Catalysed by phosphomethylpyrimidine synthase: thiC (BZ20_1824).
(7) 4-Amino-2-methyl-5-(phosphooxymethyl)pyrimidine <=> 4-Amino-5-hydroxymethyl-2-methylpyrimidine diphosphate. ATP + 4-Amino-2-methyl-5-(phosphooxymethyl)pyrimidine <=> ADP + 4-Amino-5-hydroxymethyl-2-methylpyrimidine diphosphate (R04509, EC 2.7.4.7). Catalysed by hydroxymethylpyrimidine/phosphomethylpyrimidine kinase: thiD (BZ20_3383).
(8) 4-Amino-5-hydroxymethyl-2-methylpyrimidine diphosphate + 2-(2-Carboxy-4-methylthiazol-5-yl)ethyl phosphate <=> Thiamin monophosphate. 4-Amino-5-hydroxymethyl-2-methylpyrimidine diphosphate + 2-(2-Carboxy-4-methylthiazol-5-yl)ethyl phosphate <=> Thiamin monophosphate + Diphosphate + CO2 (R10712, EC 2.5.1.3). Catalysed by thiamine-phosphate pyrophosphorylase: thiE (BZ20_1825).
(9) Thiamin monophosphate <=> Thiamin diphosphate. ATP + Thiamin monophosphate <=> ADP + Thiamin diphosphate (R00617, EC 2.7.4.16). Catalysed by thiamine-monophosphate kinase: thiL (BZ20_1108).

Deoxyribonucleotide biosynthesis, ADP/GDP/CDP/UDP => dATP/dGTP/dCTP/dUTP (module M00053, complete in this genome):
(1) ADP <=> dADP. dADP + Thioredoxin disulfide + H2O <=> Thioredoxin + ADP (R02017, EC 1.17.4.1). Catalysed by ribonucleoside-diphosphate reductase alpha chain: BZ20_3214, BZ20_735; ribonucleoside-diphosphate reductase beta chain: BZ20_3213, nrdB (BZ20_736).
(2) dADP <=> dATP. ATP + dADP <=> ADP + dATP (R01137, EC 2.7.4.6). Catalysed by nucleoside-diphosphate kinase: ndk (BZ20_3363).
(3) New starting compound: GDP <=> dGDP. dGDP + Thioredoxin disulfide + H2O <=> GDP + Thioredoxin (R02019, EC 1.17.4.1). Catalysed by ribonucleoside-diphosphate reductase alpha chain: BZ20_3214, BZ20_735; ribonucleoside-diphosphate reductase beta chain: BZ20_3213, nrdB.
(4) dGDP <=> dGTP. ATP + dGDP <=> ADP + dGTP (R01857, EC 2.7.4.6). Catalysed by nucleoside-diphosphate kinase: ndk.
(5) New starting compound: CDP <=> dCDP. dCDP + Thioredoxin disulfide + H2O <=> Thioredoxin + CDP (R02024, EC 1.17.4.1). Catalysed by ribonucleoside-diphosphate reductase alpha chain: BZ20_3214, BZ20_735; ribonucleoside-diphosphate reductase beta chain: BZ20_3213, nrdB.
(6) dCDP <=> dCTP. ATP + dCDP <=> ADP + dCTP (R02326, EC 2.7.4.6). Catalysed by nucleoside-diphosphate kinase: ndk.
(7) New starting compound: UDP <=> dUDP. dUDP + Thioredoxin disulfide + H2O <=> Thioredoxin + UDP (R02018, EC 1.17.4.1). Catalysed by ribonucleoside-diphosphate reductase alpha chain: BZ20_3214, BZ20_735; ribonucleoside-diphosphate reductase beta chain: BZ20_3213, nrdB.
(8) dUDP <=> dUTP. ATP + dUDP <=> ADP + dUTP (R02331, EC 2.7.4.6). Catalysed by nucleoside-diphosphate kinase: ndk.

Gluconeogenesis, oxaloacetate => fructose-6P (module M00003, complete in this genome):
(1) Oxaloacetate <=> Phosphoenolpyruvate. ATP + Oxaloacetate <=> ADP + Phosphoenolpyruvate + CO2 (R00341, EC 4.1.1.49). Catalysed by phosphoenolpyruvate carboxykinase (ATP): pckA (BZ20_2332).
(2) Phosphoenolpyruvate <=> 2-Phospho-D-glycerate. Reaction R00658 (eno), as in step 9 of module M00001.
(3) 2-Phospho-D-glycerate <=> 3-Phospho-D-glycerate. Reaction R01518 (gpmA, gpmI, BZ20_1499), as in step 8 of module M00001.
(4) 3-Phospho-D-glycerate <=> 3-Phospho-D-glyceroyl phosphate. Reaction R01512 (BZ20_3000), as in step 7 of module M00001.
(5) 3-Phospho-D-glyceroyl phosphate <=> D-Glyceraldehyde 3-phosphate. Reaction R01061 (gap), as in step 6 of module M00001.
(6) D-Glyceraldehyde 3-phosphate <=> Glycerone phosphate. Reaction R01015 (tpiA), as in step 5 of module M00001.
(7) Glycerone phosphate + D-Glyceraldehyde 3-phosphate <=> D-Fructose 1,6-bisphosphate. Reaction R01068 (BZ20_2290, fbaA), as in step 4 of module M00001.
(8) D-Fructose 1,6-bisphosphate <=> D-Fructose 6-phosphate. D-Fructose 1,6-bisphosphate + H2O <=> D-Fructose 6-phosphate + Orthophosphate (R00762, EC 3.1.3.11). Catalysed by fructose-1,6-bisphosphatase II: glpX (BZ20_2036); fructose-1,6-bisphosphatase I: BZ20_1652.

Siroheme biosynthesis, glutamyl-tRNA => siroheme (module M00846, complete in this genome):
(1) L-Glutamyl-tRNA(Glu) <=> (S)-4-Amino-5-oxopentanoate. Reaction R04109 (hemA), as in step 2 of module M00121.
(2) (S)-4-Amino-5-oxopentanoate <=> 5-Aminolevulinate. Reaction R02272 (hemL), as in step 3 of module M00121.
(3) 5-Aminolevulinate <=> Porphobilinogen. Reaction R00036 (BZ20_1862), as in step 4 of module M00121.
(4) Porphobilinogen <=> Hydroxymethylbilane. Reaction R00084 (hemC), as in step 5 of module M00121.
(5) Hydroxymethylbilane <=> Uroporphyrinogen III. Reaction R03165 (BZ20_1938), as in step 6 of module M00121.
(6) Uroporphyrinogen III <=> Precorrin 2. 2 S-Adenosyl-L-methionine + Uroporphyrinogen III <=> 2 S-Adenosyl-L-homocysteine + Precorrin 2 (R03194, EC 2.1.1.107). Catalysed by uroporphyrin-III C-methyltransferase / precorrin-2 dehydrogenase / sirohydrochlorin ferrochelatase: cobA (BZ20_1321), cysG (BZ20_2352); uroporphyrin-III C-methyltransferase: BZ20_1939.
(7) Precorrin 2 <=> Sirohydrochlorin. Precorrin 2 + NAD+ <=> Sirohydrochlorin + NADH + H+ (R03947, EC 1.3.1.76). Catalysed by uroporphyrin-III C-methyltransferase / precorrin-2 dehydrogenase / sirohydrochlorin ferrochelatase: cobA, cysG.
(8) Sirohydrochlorin <=> Siroheme. Siroheme + 2 H+ <=> Fe2+ + Sirohydrochlorin (R02864, EC 4.99.1.4). Catalysed by uroporphyrin-III C-methyltransferase / precorrin-2 dehydrogenase / sirohydrochlorin ferrochelatase: cobA, cysG.

Ubiquinone biosynthesis, O2-independent, prokaryotes, chorismate (+ polyprenyl-PP) => ubiquinol (module M00989, complete in this genome):
(1) Chorismate <=> 4-Hydroxybenzoate. Reaction R01302 (BZ20_1746), as in step 1 of module M00117.
(2) 4-Hydroxybenzoate + all-trans-Polyprenyl diphosphate <=> 4-Hydroxy-3-polyprenylbenzoate. Reaction R05000 (ubiA), as in step 2 of module M00117.
(3) 4-Hydroxy-3-polyprenylbenzoate <=> 2-Polyprenylphenol. Reaction R04985 (BZ20_1860, BZ20_3599), as in step 3 of module M00117.
(4) 2-Polyprenylphenol <=> 2-Polyprenyl-6-hydroxyphenol. 2-Polyprenylphenol + Prephenate + Acceptor <=> 2-Polyprenyl-6-hydroxyphenol + Phenylpyruvate + CO2 + Reduced acceptor (R13439, EC 1.97.1.15). Catalysed by 2-(all-trans-polyprenyl)phenol 6-hydroxylase (prephenate) UbiU: BZ20_1611; 2-(all-trans-polyprenyl)phenol 6-hydroxylase (prephenate) UbiV: BZ20_1612.
(5) 2-Polyprenyl-6-hydroxyphenol <=> 2-Polyprenyl-6-methoxyphenol. Reaction R08769 (ubiG), as in step 5 of module M00117.
(6) 2-Polyprenyl-6-methoxyphenol <=> 2-Methoxy-6-all-trans-polyprenyl-1,4-benzoquinol. 2-Polyprenyl-6-methoxyphenol + Prephenate + Acceptor <=> 2-Methoxy-6-all-trans-polyprenyl-1,4-benzoquinol + Phenylpyruvate + CO2 + Reduced acceptor (R13440, EC 1.97.1.15). Catalysed by 2-(all-trans-polyprenyl)phenol 6-hydroxylase (prephenate) UbiU: BZ20_1611; 2-(all-trans-polyprenyl)phenol 6-hydroxylase (prephenate) UbiV: BZ20_1612.
(7) 2-Methoxy-6-all-trans-polyprenyl-1,4-benzoquinol <=> 5-Methoxy-2-methyl-3-(all-trans-polyprenyl)benzene-1,4-diol. Reaction R09737 (ubiE), as in step 7 of module M00117.
(8) 5-Methoxy-2-methyl-3-(all-trans-polyprenyl)benzene-1,4-diol <=> 3-Demethylubiquinol. 5-Methoxy-2-methyl-3-(all-trans-polyprenyl)benzene-1,4-diol + Prephenate + Acceptor <=> 3-Demethylubiquinol + Phenylpyruvate + CO2 + Reduced acceptor (R13441, EC 1.97.1.15). Catalysed by 2-(all-trans-polyprenyl)phenol 6-hydroxylase (prephenate) UbiU: BZ20_1611; 2-(all-trans-polyprenyl)phenol 6-hydroxylase (prephenate) UbiV: BZ20_1612.
(9) 3-Demethylubiquinol <=> Ubiquinol. Reaction R12657 (ubiG), as in step 9 of module M00117.

PreQ1 biosynthesis, GTP => 7-Aminomethyl-7-deazaguanine (module M00988, complete in this genome):
(1) GTP <=> Formamidopyrimidine nucleoside triphosphate. Reaction R00428 (folE), as in step 1 of module M00126.
(2) Formamidopyrimidine nucleoside triphosphate <=> 2,5-Diaminopyrimidine nucleoside triphosphate. Reaction R05046 (folE), as in step 2 of module M00126.
(3) 2,5-Diaminopyrimidine nucleoside triphosphate <=> 2,5-Diamino-6-(5'-triphosphoryl-3',4'-trihydroxy-2'-oxopentyl)-amino-4-oxopyrimidine. Reaction R05048 (folE), as in step 3 of module M00126.
(4) 2,5-Diamino-6-(5'-triphosphoryl-3',4'-trihydroxy-2'-oxopentyl)-amino-4-oxopyrimidine <=> 7,8-Dihydroneopterin 3'-triphosphate. Reaction R04639 (folE), as in step 4 of module M00126.
(5) 7,8-Dihydroneopterin 3'-triphosphate <=> 6-Carboxy-5,6,7,8-tetrahydropterin. 7,8-Dihydroneopterin 3'-triphosphate + H2O <=> 6-Carboxy-5,6,7,8-tetrahydropterin + Acetaldehyde + Triphosphate (R09959, EC 4.1.2.50). Catalysed by 6-pyruvoyltetrahydropterin/6-carboxytetrahydropterin synthase: queD (BZ20_1328).
(6) 6-Carboxy-5,6,7,8-tetrahydropterin <=> 7-Carboxy-7-carbaguanine. 6-Carboxy-5,6,7,8-tetrahydropterin <=> 7-Carboxy-7-carbaguanine + Ammonia (R10002, EC 4.3.99.3). Catalysed by 7-carboxy-7-deazaguanine synthase: BZ20_1329.
(7) 7-Carboxy-7-carbaguanine <=> 7-Cyano-7-carbaguanine. 2 ATP + Ammonia + 7-Carboxy-7-carbaguanine <=> 2 AMP + 2 Diphosphate + 7-Cyano-7-carbaguanine (R09978, EC 6.3.4.20). Catalysed by 7-cyano-7-deazaguanine synthase: queC (BZ20_1080).
(8) 7-Cyano-7-carbaguanine <=> 7-Aminomethyl-7-carbaguanine. 7-Aminomethyl-7-carbaguanine + 2 NADP+ <=> 7-Cyano-7-carbaguanine + 2 NADPH + 2 H+ (R07605, EC 1.7.1.13). Catalysed by 7-cyano-7-deazaguanine reductase: queF (BZ20_3153).

Shikimate pathway, phosphoenolpyruvate + erythrose-4P => chorismate (module M00022, complete in this genome):
(1) Phosphoenolpyruvate + D-Erythrose 4-phosphate <=> 2-Dehydro-3-deoxy-D-arabino-heptonate 7-phosphate. Phosphoenolpyruvate + D-Erythrose 4-phosphate + H2O <=> 2-Dehydro-3-deoxy-D-arabino-heptonate 7-phosphate + Orthophosphate (R01826, EC 2.5.1.54). Catalysed by 3-deoxy-7-phosphoheptulonate synthase: BZ20_1210, BZ20_3923, BZ20_830.
(2) 2-Dehydro-3-deoxy-D-arabino-heptonate 7-phosphate <=> 3-Dehydroquinate. 2-Dehydro-3-deoxy-D-arabino-heptonate 7-phosphate <=> 3-Dehydroquinate + Orthophosphate (R03083, EC 4.2.3.4). Catalysed by 3-dehydroquinate synthase: aroB (BZ20_2346).
(3) 3-Dehydroquinate <=> 3-Dehydroshikimate. 3-Dehydroquinate <=> 3-Dehydroshikimate + H2O (R03084, EC 4.2.1.10). Catalysed by 3-dehydroquinate dehydratase II: aroQ (BZ20_2545).
(4) 3-Dehydroshikimate <=> Shikimate. Shikimate + NADP+ <=> 3-Dehydroshikimate + NADPH + H+ (R02413, EC 1.1.1.25). Catalysed by shikimate dehydrogenase: aroE (BZ20_2436), BZ20_3746.
(5) Shikimate <=> Shikimate 3-phosphate. ATP + Shikimate <=> ADP + Shikimate 3-phosphate (R02412, EC 2.7.1.71). Catalysed by shikimate kinase: aroL (BZ20_1135), aroK (BZ20_2345).
(6) Shikimate 3-phosphate <=> 5-O-(1-Carboxyvinyl)-3-phosphoshikimate. Phosphoenolpyruvate + Shikimate 3-phosphate <=> Orthophosphate + 5-O-(1-Carboxyvinyl)-3-phosphoshikimate (R03460, EC 2.5.1.19). Catalysed by 3-phosphoshikimate 1-carboxyvinyltransferase: aroA (BZ20_561).
(7) 5-O-(1-Carboxyvinyl)-3-phosphoshikimate <=> Chorismate. 5-O-(1-Carboxyvinyl)-3-phosphoshikimate <=> Chorismate + Orthophosphate (R01714, EC 4.2.3.5). Catalysed by chorismate synthase: aroC (BZ20_3578).

Pyridoxal phosphate biosynthesis, erythrose-4P => pyridoxal-P (module M00124, complete in this genome):
(1) D-Erythrose 4-phosphate <=> 4-Phospho-D-erythronate. D-Erythrose 4-phosphate + NAD+ + H2O <=> 4-Phospho-D-erythronate + NADH + H+ (R01825, EC 1.2.1.72). Catalysed by D-erythrose 4-phosphate dehydrogenase: epd (BZ20_2999).
(2) 4-Phospho-D-erythronate <=> 2-Oxo-3-hydroxy-4-phosphobutanoate. 4-Phospho-D-erythronate + NAD+ <=> 2-Oxo-3-hydroxy-4-phosphobutanoate + NADH + H+ (R04210, EC 1.1.1.290). Catalysed by erythronate-4-phosphate dehydrogenase: pdxB (BZ20_3590).
(3) 2-Oxo-3-hydroxy-4-phosphobutanoate <=> O-Phospho-4-hydroxy-L-threonine. O-Phospho-4-hydroxy-L-threonine + 2-Oxoglutarate <=> 2-Oxo-3-hydroxy-4-phosphobutanoate + L-Glutamate (R05085, EC 2.6.1.52). Catalysed by phosphoserine aminotransferase: serC (BZ20_562).
(4) O-Phospho-4-hydroxy-L-threonine <=> 2-Amino-3-oxo-4-phosphonooxybutyrate. O-Phospho-4-hydroxy-L-threonine + NAD+ <=> 2-Amino-3-oxo-4-phosphonooxybutyrate + NADH + H+ (R05681, EC 1.1.1.262). Catalysed by 4-hydroxythreonine-4-phosphate dehydrogenase: pdxA (BZ20_1461).
(5) 2-Amino-3-oxo-4-phosphonooxybutyrate <=> 3-Amino-2-oxopropyl phosphate. 2-Amino-3-oxo-4-phosphonooxybutyrate <=> 3-Amino-2-oxopropyl phosphate + CO2 (R07406, EC 1.1.1.262). Catalysed by 4-hydroxythreonine-4-phosphate dehydrogenase: pdxA.
(6) 3-Amino-2-oxopropyl phosphate <=> Pyridoxine phosphate. 3-Amino-2-oxopropyl phosphate + 1-Deoxy-D-xylulose 5-phosphate <=> Pyridoxine phosphate + Orthophosphate + 2 H2O (R05838, EC 2.6.99.2). Catalysed by pyridoxine 5-phosphate synthase: pdxJ (BZ20_3288).
(7) Pyridoxine phosphate <=> Pyridoxal phosphate. Pyridoxine phosphate + Oxygen <=> Hydrogen peroxide + Pyridoxal phosphate (R00278, EC 1.4.3.5). Catalysed by pyridoxamine 5'-phosphate oxidase: pdxH (BZ20_3966).

UDP-MurNAc biosynthesis, Fru-6P => UDP-MurNAc (module M00995, complete in this genome):
(1) D-Fructose 6-phosphate <=> D-Glucosamine 6-phosphate. L-Glutamine + D-Fructose 6-phosphate <=> L-Glutamate + D-Glucosamine 6-phosphate (R00768, EC 2.6.1.16). Catalysed by glutamine---fructose-6-phosphate transaminase (isomerizing): glmS (BZ20_2137).
(2) D-Glucosamine 6-phosphate <=> alpha-D-Glucosamine 1-phosphate. alpha-D-Glucosamine 1-phosphate <=> D-Glucosamine 6-phosphate (R02060, EC 5.4.2.10). Catalysed by phosphoglucosamine mutase: glmM (BZ20_1632).
(3) alpha-D-Glucosamine 1-phosphate <=> N-Acetyl-alpha-D-glucosamine 1-phosphate. Acetyl-CoA + alpha-D-Glucosamine 1-phosphate <=> CoA + N-Acetyl-alpha-D-glucosamine 1-phosphate (R05332, EC 2.3.1.157). Catalysed by bifunctional UDP-N-acetylglucosamine pyrophosphorylase / glucosamine-1-phosphate N-acetyltransferase: glmU (BZ20_2136).
(4) N-Acetyl-alpha-D-glucosamine 1-phosphate <=> UDP-N-acetyl-alpha-D-glucosamine. UTP + N-Acetyl-alpha-D-glucosamine 1-phosphate <=> Diphosphate + UDP-N-acetyl-alpha-D-glucosamine (R00416, EC 2.7.7.23). Catalysed by bifunctional UDP-N-acetylglucosamine pyrophosphorylase / glucosamine-1-phosphate N-acetyltransferase: glmU.
(5) UDP-N-acetyl-alpha-D-glucosamine <=> UDP-N-acetyl-3-(1-carboxyvinyl)-D-glucosamine. Phosphoenolpyruvate + UDP-N-acetyl-alpha-D-glucosamine <=> UDP-N-acetyl-3-(1-carboxyvinyl)-D-glucosamine + Orthophosphate (R00660, EC 2.5.1.7). Catalysed by UDP-N-acetylglucosamine 1-carboxyvinyltransferase: murA (BZ20_2603).
(6) UDP-N-acetyl-3-(1-carboxyvinyl)-D-glucosamine <=> UDP-N-acetylmuramate. UDP-N-acetylmuramate + NAD+ <=> UDP-N-acetyl-3-(1-carboxyvinyl)-D-glucosamine + NADH + H+ (R03191, EC 1.3.1.98). Catalysed by UDP-N-acetylmuramate dehydrogenase: murB (BZ20_1847). Alternatively: UDP-N-acetylmuramate + NADP+ <=> UDP-N-acetyl-3-(1-carboxyvinyl)-D-glucosamine + NADPH + H+ (R03192, EC 1.3.1.98). Catalysed by UDP-N-acetylmuramate dehydrogenase: murB.

Tryptophan biosynthesis, chorismate => tryptophan (module M00023, complete in this genome):
(1) Chorismate <=> Anthranilate. Chorismate + Ammonia <=> Anthranilate + Pyruvate + H2O (R00985, EC 4.1.3.27). Catalysed by anthranilate synthase component I: trpE (BZ20_4119); anthranilate synthase component II: trpG (BZ20_4120). Alternatively: Chorismate + L-Glutamine <=> Anthranilate + Pyruvate + L-Glutamate (R00986, EC 4.1.3.27). Catalysed by anthranilate synthase component I: trpE; anthranilate synthase component II: trpG.
(2) Anthranilate <=> N-(5-Phospho-D-ribosyl)anthranilate. N-(5-Phospho-D-ribosyl)anthranilate + Diphosphate <=> Anthranilate + 5-Phospho-alpha-D-ribose 1-diphosphate (R01073, EC 2.4.2.18). Catalysed by anthranilate phosphoribosyltransferase: trpD (BZ20_4121).
(3) N-(5-Phospho-D-ribosyl)anthranilate <=> 1-(2-Carboxyphenylamino)-1-deoxy-D-ribulose 5-phosphate (R03509, EC 5.3.1.24). Catalysed by indole-3-glycerol phosphate synthase / phosphoribosylanthranilate isomerase: BZ20_4122.
(4) 1-(2-Carboxyphenylamino)-1-deoxy-D-ribulose 5-phosphate <=> Indoleglycerol phosphate. 1-(2-Carboxyphenylamino)-1-deoxy-D-ribulose 5-phosphate <=> Indoleglycerol phosphate + CO2 + H2O (R03508, EC 4.1.1.48). Catalysed by indole-3-glycerol phosphate synthase / phosphoribosylanthranilate isomerase: BZ20_4122.
(5) Indoleglycerol phosphate <=> L-Tryptophan. L-Serine + Indoleglycerol phosphate <=> L-Tryptophan + D-Glyceraldehyde 3-phosphate + H2O (R02722, EC 4.2.1.20). Catalysed by tryptophan synthase alpha chain: trpA (BZ20_4124); tryptophan synthase beta chain: trpB (BZ20_4123).

De novo pyrimidine biosynthesis, glutamine (+ PRPP) => UMP (module M00051, complete in this genome):
(1) L-Glutamine <=> Carbamoyl phosphate. 2 ATP + L-Glutamine + HCO3- + H2O <=> 2 ADP + Orthophosphate + L-Glutamate + Carbamoyl phosphate (R00575, EC 6.3.5.5). Catalysed by carbamoyl-phosphate synthase large subunit: carB (BZ20_1470); carbamoyl-phosphate synthase small subunit: carA (BZ20_1471).
(2) Carbamoyl phosphate <=> N-Carbamoyl-L-aspartate. Carbamoyl phosphate + L-Aspartate <=> Orthophosphate + N-Carbamoyl-L-aspartate (R01397, EC 2.1.3.2). Catalysed by aspartate carbamoyltransferase catalytic subunit: pyrB (BZ20_2585); aspartate carbamoyltransferase regulatory subunit: pyrI (BZ20_2584).
(3) N-Carbamoyl-L-aspartate <=> (S)-Dihydroorotate. (S)-Dihydroorotate + H2O <=> N-Carbamoyl-L-aspartate (R01993, EC 3.5.2.3). Catalysed by dihydroorotase: pyrC (BZ20_3727).
(4) (S)-Dihydroorotate <=> Orotate. (S)-Dihydroorotate + Quinone <=> Orotate + Hydroquinone (R01868, EC 1.3.5.2). Catalysed by dihydroorotate dehydrogenase: pyrD (BZ20_533).
(5) Orotate + 5-Phospho-alpha-D-ribose 1-diphosphate <=> Orotidine 5'-phosphate. Orotidine 5'-phosphate + Diphosphate <=> Orotate + 5-Phospho-alpha-D-ribose 1-diphosphate (R01870, EC 2.4.2.10). Catalysed by orotate phosphoribosyltransferase: pyrE (BZ20_2079).
(6) Orotidine 5'-phosphate <=> UMP. Orotidine 5'-phosphate <=> UMP + CO2 (R00965, EC 4.1.1.23). Catalysed by orotidine-5'-phosphate decarboxylase: pyrF (BZ20_4101).

Glyoxylate cycle (module M00012, complete in this genome):
(1) Acetyl-CoA + Oxaloacetate <=> Citrate. Reaction R00351 (gltA), as in step 1 of module M00009.
(2) Citrate <=> cis-Aconitate. Reaction R01325 (acnA, acnB), as in step 2 of module M00009.
(3) cis-Aconitate <=> Isocitrate. Reaction R01900 (acnA, acnB), as in step 2 of module M00009.
(4) Isocitrate <=> Glyoxylate. Isocitrate <=> Succinate + Glyoxylate (R00479, EC 4.1.3.1). Catalysed by isocitrate/methylisocitrate lyase: aceA (BZ20_2451).
(5) Acetyl-CoA + Glyoxylate <=> (S)-Malate. (S)-Malate + CoA <=> Acetyl-CoA + H2O + Glyoxylate (R00472, EC 2.3.3.9). Catalysed by malate synthase: aceB (BZ20_2450).
(6) (S)-Malate <=> Oxaloacetate. Reaction R00342 (mdh), as in step 10 of module M00009.

Und-P-alpha-L-Ara4N biosynthesis, UDP-Glc => UDP-L-Ara4FN => Und-P-alpha-L-Ara4N (module M00761, complete in this genome):
(1) UDP-glucose <=> UDP-glucuronate. UDP-glucose + H2O + 2 NAD+ <=> UDP-glucuronate + 2 NADH + 2 H+ (R00286, EC 1.1.1.22). Catalysed by UDPglucose 6-dehydrogenase: BZ20_9.
(2) UDP-glucuronate <=> UDP-L-Ara4O. UDP-glucuronate + NAD+ <=> UDP-L-Ara4O + CO2 + NADH + H+ (R07658, EC 1.1.1.305). Catalysed by UDP-4-amino-4-deoxy-L-arabinose formyltransferase / UDP-glucuronic acid dehydrogenase (UDP-4-keto-hexauronic acid decarboxylating): BZ20_3915.
(3) UDP-L-Ara4O <=> UDP-L-Ara4N. UDP-L-Ara4O + L-Glutamate <=> UDP-L-Ara4N + 2-Oxoglutarate (R07659, EC 2.6.1.87). Catalysed by UDP-4-amino-4-deoxy-L-arabinose-oxoglutarate aminotransferase: BZ20_3913.
(4) UDP-L-Ara4N <=> UDP-L-Ara4FN. 10-Formyltetrahydrofolate + UDP-L-Ara4N <=> Tetrahydrofolate + UDP-L-Ara4FN (R07660, EC 2.1.2.13). Catalysed by UDP-4-amino-4-deoxy-L-arabinose formyltransferase / UDP-glucuronic acid dehydrogenase (UDP-4-keto-hexauronic acid decarboxylating): BZ20_3915.
(5) UDP-L-Ara4FN <=> Undecaprenyl phosphate alpha-L-Ara4FN. UDP-L-Ara4FN + di-trans,poly-cis-Undecaprenyl phosphate <=> Undecaprenyl phosphate alpha-L-Ara4FN + UDP (R07661, EC 2.4.2.53). Catalysed by undecaprenyl-phosphate 4-deoxy-4-formamido-L-arabinose transferase: arnC (BZ20_3914).
(6) Undecaprenyl phosphate alpha-L-Ara4FN <=> Undecaprenyl phosphate alpha-L-Ara4N. Undecaprenyl phosphate alpha-L-Ara4FN + H2O <=> Undecaprenyl phosphate alpha-L-Ara4N + Formate (R07662, EC 3.5.1.-). Catalysed by undecaprenyl phosphate-alpha-L-ara4FN deformylase: BZ20_3916.

Pyrimidine deoxyribonucleotide biosynthesis, UDP => dTTP (module M00938, complete in this genome):
(1) UDP <=> dUDP. Reaction R02018 (BZ20_3214, BZ20_735, BZ20_3213, nrdB), as in step 7 of module M00053.
(2) dUDP <=> dUTP. Reaction R02331 (ndk), as in step 8 of module M00053.
(3) dUTP <=> dUMP. dUTP + H2O <=> dUMP + Diphosphate (R02100, EC 3.6.1.23). Catalysed by dUTP diphosphatase: dut (BZ20_2077).
(4) dUMP <=> dTMP. dUMP + 5,10-Methylenetetrahydrofolate <=> Dihydrofolate + dTMP (R02101, EC 2.1.1.45). Catalysed by thymidylate synthase: thyA (BZ20_3129).
(5) dTMP <=> dTDP. ATP + dTMP <=> ADP + dTDP (R02094, EC 2.7.4.9). Catalysed by dTMP kinase: tmk (BZ20_3742).
(6) dTDP <=> dTTP. ATP + dTDP <=> ADP + dTTP (R02093, EC 2.7.4.6). Catalysed by nucleoside-diphosphate kinase: ndk.

Ornithine biosynthesis, glutamate => ornithine (module M00028, complete in this genome):
(1) L-Glutamate <=> N-Acetyl-L-glutamate. Acetyl-CoA + L-Glutamate <=> CoA + N-Acetyl-L-glutamate (R00259, EC 2.3.1.1). Catalysed by amino-acid N-acetyltransferase: argA (BZ20_3138).
(2) N-Acetyl-L-glutamate <=> N-Acetyl-L-glutamate 5-phosphate. ATP + N-Acetyl-L-glutamate <=> ADP + N-Acetyl-L-glutamate 5-phosphate (R02649, EC 2.7.2.8). Catalysed by acetylglutamate kinase: argB (BZ20_2011).
(3) N-Acetyl-L-glutamate 5-phosphate <=> N-Acetyl-L-glutamate 5-semialdehyde. N-Acetyl-L-glutamate 5-semialdehyde + Orthophosphate + NADP+ <=> N-Acetyl-L-glutamate 5-phosphate + NADPH + H+ (R03443, EC 1.2.1.38). Catalysed by N-acetyl-gamma-glutamyl-phosphate reductase: argC (BZ20_2012).
(4) N-Acetyl-L-glutamate 5-semialdehyde <=> N-Acetylornithine. N-Acetylornithine + 2-Oxoglutarate <=> N-Acetyl-L-glutamate 5-semialdehyde + L-Glutamate (R02283, EC 2.6.1.11). Catalysed by acetylornithine/N-succinyldiaminopimelate aminotransferase: astC.
(5) N-Acetylornithine <=> L-Ornithine. N-Acetylornithine + H2O <=> Acetate + L-Ornithine (R00669, EC 3.5.1.16). Catalysed by acetylornithine deacetylase: argE (BZ20_2013).

Guanine ribonucleotide biosynthesis, IMP => GDP,GTP (module M00050, complete in this genome):
(1) IMP <=> Xanthosine 5'-phosphate. IMP + NAD+ + H2O <=> Xanthosine 5'-phosphate + NADH + H+ (R01130, EC 1.1.1.205). Catalysed by IMP dehydrogenase: guaB (BZ20_3375).
(2) Xanthosine 5'-phosphate <=> GMP. ATP + Xanthosine 5'-phosphate + Ammonia <=> AMP + Diphosphate + GMP (R01230, EC 6.3.5.2). Catalysed by GMP synthase (glutamine-hydrolysing): guaA (BZ20_3376). Alternatively: ATP + Xanthosine 5'-phosphate + L-Glutamine + H2O <=> AMP + Diphosphate + GMP + L-Glutamate (R01231, EC 6.3.5.2). Catalysed by GMP synthase (glutamine-hydrolysing): guaA.
(3) GMP <=> GDP. ATP + GMP <=> ADP + GDP (R00332, EC 2.7.4.8). Catalysed by guanylate kinase: gmk (BZ20_2084).
(4) GDP <=> GTP. ATP + GDP <=> ADP + GTP (R00330, EC 2.7.4.6). Catalysed by nucleoside-diphosphate kinase: ndk.

Pyrimidine ribonucleotide biosynthesis, UMP => UDP/UTP,CDP/CTP (module M00052, complete in this genome):
(1) UMP <=> UDP. ATP + UMP <=> ADP + UDP (R00158, EC 2.7.4.22). Catalysed by uridylate kinase: pyrH (BZ20_3164).
(2) UDP <=> UTP. ATP + UDP <=> ADP + UTP (R00156, EC 2.7.4.6). Catalysed by nucleoside-diphosphate kinase: ndk.
(3) UTP <=> CTP. ATP + UTP + Ammonia <=> ADP + Orthophosphate + CTP (R00571, EC 6.3.4.2). Catalysed by CTP synthase: pyrG (BZ20_1332). Alternatively: ATP + UTP + L-Glutamine + H2O <=> ADP + Orthophosphate + CTP + L-Glutamate (R00573, EC 6.3.4.2). Catalysed by CTP synthase: pyrG.
(4) CTP <=> CDP. ATP + CDP <=> ADP + CTP (R00570, EC 2.7.4.6). Catalysed by nucleoside-diphosphate kinase: ndk.

Glucuronate degradation, glucuronate => pyruvate + glyceraldehyde-3P (module M00061, complete in this genome):
(1) D-Glucuronate <=> D-Fructuronate (R01482, EC 5.3.1.12). Catalysed by glucuronate isomerase: BZ20_2639.
(2) D-Fructuronate <=> D-Mannonate. D-Mannonate + NAD+ <=> D-Fructuronate + NADH + H+ (R02454, EC 1.1.1.57). Catalysed by fructuronate reductase: BZ20_667.
(3) D-Mannonate <=> 2-Dehydro-3-deoxy-D-gluconate. D-Mannonate <=> 2-Dehydro-3-deoxy-D-gluconate + H2O (R05606, EC 4.2.1.8). Catalysed by mannonate dehydratase: uxuA (BZ20_666).
(4) 2-Dehydro-3-deoxy-D-gluconate <=> 2-Dehydro-3-deoxy-6-phospho-D-gluconate. ATP + 2-Dehydro-3-deoxy-D-gluconate <=> ADP + 2-Dehydro-3-deoxy-6-phospho-D-gluconate (R01541, EC 2.7.1.45). Catalysed by 2-dehydro-3-deoxygluconokinase: BZ20_2261.
(5) 2-Dehydro-3-deoxy-6-phospho-D-gluconate <=> Pyruvate + D-Glyceraldehyde 3-phosphate. 2-Dehydro-3-deoxy-6-phospho-D-gluconate <=> D-Glyceraldehyde 3-phosphate + Pyruvate (R05605, EC 4.1.2.14). Catalysed by 2-dehydro-3-deoxyphosphogluconate aldolase / (4S)-4-hydroxy-2-oxoglutarate aldolase: eda (BZ20_61).

ADP-LDmanHep biosynthesis, sedoheptulose-7P => ADP-LDmanHep (module M00064, complete in this genome):
(1) Sedoheptulose 7-phosphate <=> D-glycero-beta-D-manno-Heptose 7-phosphate (R05645, EC 5.3.1.28). Catalysed by D-sedoheptulose 7-phosphate isomerase: gmhA (BZ20_1034), gmhA (BZ20_1163).
(2) D-glycero-beta-D-manno-Heptose 7-phosphate <=> D-glycero-beta-D-manno-Heptose 1,7-bisphosphate. ATP + D-glycero-beta-D-manno-Heptose 7-phosphate <=> ADP + D-glycero-beta-D-manno-Heptose 1,7-bisphosphate (R05646, EC 2.7.1.167). Catalysed by D-beta-D-heptose 7-phosphate kinase / D-beta-D-heptose 1-phosphate adenosyltransferase: rfaE1 (BZ20_2716).
(3) D-glycero-beta-D-manno-Heptose 1,7-bisphosphate <=> D-glycero-beta-D-manno-Heptose 1-phosphate. D-glycero-beta-D-manno-Heptose 1,7-bisphosphate + H2O <=> D-glycero-beta-D-manno-Heptose 1-phosphate + Orthophosphate (R05647, EC 3.1.3.82). Catalysed by D-glycero-D-manno-heptose 1,7-bisphosphate phosphatase: gmhB (BZ20_1032), gmhB (BZ20_3193).
(4) D-glycero-beta-D-manno-Heptose 1-phosphate <=> ADP-D-glycero-beta-D-manno-heptose. ATP + D-glycero-beta-D-manno-Heptose 1-phosphate <=> Diphosphate + ADP-D-glycero-beta-D-manno-heptose (R05644, EC 2.7.7.70). Catalysed by D-beta-D-heptose 7-phosphate kinase / D-beta-D-heptose 1-phosphate adenosyltransferase: rfaE1.
(5) ADP-D-glycero-beta-D-manno-heptose <=> ADP-L-glycero-beta-D-manno-heptose (R05176, EC 5.1.3.20). Catalysed by ADP-L-glycero-D-manno-heptose 6-epimerase: rfaD (BZ20_2066).

Histidine degradation, histidine => N-formiminoglutamate => glutamate (module M00045, complete in this genome):
(1) L-Histidine <=> Urocanate. L-Histidine <=> Urocanate + Ammonia (R01168, EC 4.3.1.3). Catalysed by histidine ammonia-lyase: hutH (BZ20_2237).
(2) Urocanate <=> 4-Imidazolone-5-propanoate. 4-Imidazolone-5-propanoate <=> Urocanate + H2O (R02914, EC 4.2.1.49). Catalysed by urocanate hydratase: hutU (BZ20_2236).
(3) 4-Imidazolone-5-propanoate <=> N-Formimino-L-glutamate. 4-Imidazolone-5-propanoate + H2O <=> N-Formimino-L-glutamate (R02288, EC 3.5.2.7). Catalysed by imidazolonepropionase: hutI (BZ20_149).
(4) N-Formimino-L-glutamate <=> N-Formyl-L-glutamate. N-Formimino-L-glutamate + H2O <=> N-Formyl-L-glutamate + Ammonia (R02286, EC 3.5.3.13). Catalysed by formimidoylglutamate deiminase: hutF (BZ20_147).
(5) N-Formyl-L-glutamate <=> L-Glutamate. N-Formyl-L-glutamate + H2O <=> Formate + L-Glutamate (R00525, EC 3.5.1.68). Catalysed by N-formylglutamate deformylase: hutG (BZ20_150).
